Organism: Rattus norvegicus
Category: Metabolic
Propagated by homology from PW024326

Reactions among these elements
1. Dihydroxyacetone phosphate + NADH => Glycerol 3-phosphate + NAD; catalysed by Glycerol-3-phosphate dehydrogenase [NAD(+)], cytoplasmic
2. Erucoyl-CoA + Glycerol 3-phosphate => Coenzyme A + LysoPA(22:1(13Z)/0:0); catalysed by Glycerol-3-phosphate acyltransferase (Gpat2)
3. LysoPA(22:1(13Z)/0:0) + Stearoyl-CoA => Coenzyme A + PA(22:1(13Z)/18:0); catalysed by 1-Acyl-sn-glycerol-3-phosphate acyltransferase
4. PA(22:1(13Z)/18:0) + Water => DG(22:1(13Z)/18:0/0:0) + Phosphate; catalysed by Phosphatidate phosphatase
5. DG(22:1(13Z)/18:0/0:0) + Eicosatetraenoyl-CoA => TG(22:1(13Z)/18:0/20:4(8Z,11Z,14Z,17Z)) + Coenzyme A; catalysed by Diacylglycerol O-acyltransferase

Proteins
Glycerol-3-phosphate dehydrogenase [NAD(+)], cytoplasmic (Gpd1, Q5I0F4)

Metabolites
Coenzyme A; DG(22:1(13Z)/18:0/0:0); Dihydroxyacetone phosphate; Eicosatetraenoyl-CoA; Erucoyl-CoA; Glycerol 3-phosphate; Hydrogen Ion; LysoPA(22:1(13Z)/0:0); NAD; NADH; PA(22:1(13Z)/18:0); Phosphate; Stearoyl-CoA; TG(22:1(13Z)/18:0/20:4(8Z,11Z,14Z,17Z)); Water

Summary
A triglyceride (TG, triacylglycerol, TAG, or triacylglyceride) is an ester derived from glycerol and three fatty acids. Triglycerides are the main constituents of body fat in humans and other animals, as well as vegetable fat. They are also present in the blood to enable the bidirectional transference of adipose fat and blood glucose from the liver, and are a major component of human skin oils. (Wikipedia) De novo biosynthesis of triglycerides is also known as the phosphatidic acid pathway, and it is mainly associated with the liver and adipose tissue. All membrane-localized enzymes are coloured dark green in the image. First, dihydroxyacetone phosphate (or glycerone phosphate) from glycolysis is used by the cytosolic enzyme glycerol-3-phosphate dehydrogenase [NAD(+)] to synthesize sn-glycerol 3-phosphate. Second, the mitochondrial outer membrane enzyme glycerol-3-phosphate acyltransferase esterifies an acyl-group to the sn-1 position of sn-glycerol 3-phosphate to form 1-acyl-sn-glycerol 3-phosphate (lysophosphatidic acid or LPA). The next three steps are localized to the endoplasmic reticulum membrane. The enzyme 1-acyl-sn-glycerol-3-phosphate acyltransferase converts LPA into phosphatidic acid (1,2-diacyl-sn-glycerol 3-phosphate) by esterifying an acyl-group to the sn-2 position of the glycerol backbone. Next, magnesium-dependent phosphatidate phosphatase catalyzes the conversion of phosphatidic acid into diacylglycerol. Last, the enzyme diacylglycerol O-acyltransferase synthesizes triacylglycerol from diacylglycerol and a fatty acyl-CoA.

Pathway: De Novo Triacylglycerol Biosynthesis TG(22:1(13Z)/18:0/20:4(8Z,11Z,14Z,17Z)) (PW173944)